Oxidative Phosphorylation in Rickettsia prowazekii str. Madrid E
Subsystem of Rickettsia_prowazekii_str._Madrid_E_SEED_model (dengxiao01/model_contorl), a genome-scale metabolic model of Rickettsia prowazekii str. Madrid E. It holds 7 reactions and 18 genes.
The model file names no subsystems; reactions are grouped by the subsystem or pathway that their identifiers have in BiGG, VMH, KEGG or MetaCyc, so a group may be only a fragment of its pathway.

1. mnxr101898c3, EC 1.6.1.1, 1.6.1.2, 1.6.1.3
   NADH + NADP(+) ⇌ NADPH + NAD(+)  (cytoplasm)
   Genes: peg.72 or (peg.814 and peg.815)
   Rhea 11692, 11693; KEGG R00112; MetaNetX MNXR101898

2. mnxr104805c2c3, EC 1.6.1.1
   2 PMF [extracellular region] + NADH [cytoplasm] + NADP(+) [cytoplasm] ⇌ 2 PMF [cytoplasm] + NADPH [cytoplasm] + NAD(+) [cytoplasm]
   Genes: peg.72 and peg.814 and peg.815
   MetaNetX MNXR104805

3. mnxr153059c2c3, EC 3.6.3.14, 7.1.2.2
   4 PMF [extracellular region] + H(+) [cytoplasm] + ADP [cytoplasm] + phosphate [cytoplasm] ⇌ 4 PMF [cytoplasm] + ATP [cytoplasm] + H2O [cytoplasm]
   Genes: peg.18 and peg.20 and peg.21 and peg.754 and peg.755 and peg.756 and peg.757 and peg.758
   MetaNetX MNXR153059

4. mnxr97035c3c2
   5 PMF [cytoplasm] + 2 ubiquinol-8 [cytoplasm] + O2 [cytoplasm] → 5 PMF [extracellular region] + 2 ubiquinone-8 [cytoplasm] + 2 H2O [cytoplasm]
   Genes: peg.122 or (peg.259 and peg.260)
   MetaNetX MNXR97035

5. mnxr145285c3, EC 3.1.3.1, 3.1.3.2, 3.6.1.1, 3.6.2.1
   diphosphate + H2O → H(+) + 2 phosphate  (cytoplasm)
   Genes: peg.562
   Rhea 24576, 24577; KEGG R00004; MetaNetX MNXR145285

6. mnxr96434c3c2, EC 3.6.3.-, 3.6.3.8
   Ca(2+) [extracellular region] + ATP [cytoplasm] + H2O [cytoplasm] → Ca(2+) [cytoplasm] + H(+) [cytoplasm] + ADP [cytoplasm] + phosphate [cytoplasm]
   MetaNetX MNXR96434

7. mnxr99641c3, EC 1.3.5.1, 1.3.99.1
   ubiquinol-8 + fumarate ⇌ ubiquinone-8 + succinate  (cytoplasm)
   Genes: (peg.122 and peg.123 and peg.124) or (peg.122 and peg.123 and peg.124 and peg.42)
   Rhea 29187, 29188; MetaNetX MNXR99641